AGORA2 Bifidobacterium longum longum BBMN68: Urea cycle
Organism: Bifidobacterium longum longum BBMN68
7 reactions and 4 genes.

1. N-acetylglutamate synthase (ACGS), EC 2.3.1.1
   Acetyl-CoA + L-glutamate → N-acetyl-L-glutamate(2-) + Coenzyme A + proton  (cytosol)
   Genes: 890402.3.837_19_1.peg or 890402.3.837_19_1.peg

2. Acetylornithine deacetylase, reversible (ACODAr), EC 3.5.1.14, 3.5.1.16
   N(2)-acetyl-L-ornithine + Water ⇌ Acetate + Ornithine  (cytosol)
   Genes: 890402.3.835_8.peg

3. ornithine carbamoyltransferase (OCBT), EC 2.1.3.3
   Carbamoyl phosphate + Ornithine ⇌ L-citrulline + proton + hydrogenphosphate  (cytosol)
   Genes: 890402.3.834_21.peg

4. Ornithine Decarboxylase (ORNDC), EC 4.1.1.17
   proton + Ornithine → Carbon dioxide + Putrescine  (cytosol)

5. Spermidine Synthase (SPMS), EC 2.5.1.16
   S-Adenosylmethioninamine + Putrescine → 5-Methylthioadenosine + proton + Spermidine  (cytosol)

6. N-acetyl-g-glutamyl-phosphate reductase (AGPR), EC 1.2.1.38
   2-acetamido-5-oxopentanoate + Nicotinamide adenine dinucleotide phosphate + hydrogenphosphate ⇌ N-acetyl-L-gamma-glutamyl phosphate(3-) + proton + Nicotinamide adenine dinucleotide phosphate - reduced  (cytosol)
   Genes: 890402.3.836_5.peg

7. L-Glutamate 5-Semialdehyde Dehydratase (Spontaneous) (G5SADs)
   L-Glutamate 5-semialdehyde → 1-Pyrroline-5-carboxylate + Water + proton  (cytosol)